Organism: Aeromonas media WS
Category: Metabolite Pathway / Metabolic
Propagated by homology from SMP0631275

Description:
Phospholipids are membrane components in E. coli. The major phospholipids of E. coli are phosphatidylethanolamine, phosphatidylglycerol, and cardiolipin. All phospholipids contain sn-glycerol-3-phosphate esterified with fatty acids at the sn-1 and sn-2 positions. The reaction starts from a glycerone phosphate (dihydroxyacetone phosphate) produced in glycolysis. The glycerone phosphate is transformed into an sn-glycerol 3-phosphate (glycerol 3 phosphate) by NADPH-driven glycerol-3-phosphate dehydrogenase. sn-Glycerol 3-phosphate is transformed to a 1-acyl-sn-glycerol 3-phosphate (lysophosphatidic acid). This can be achieved by an sn-glycerol-3-phosphate acyltransferase that interacts either with a long-chain acyl-CoA or with an acyl-[acp]. The 1-acyl-sn-glycerol 3-phosphate is transformed into a 1,2-diacyl-sn-glycerol 3-phosphate (phosphatidic acid) through a 1-acylglycerol-3-phosphate O-acyltransferase. This compound is then converted into a CPD-diacylglycerol through a CTP phosphatidate cytididyltransferase. CPD-diacylglycerol can be transformed either into an L-1-phosphatidylserine or an L-1-phosphatidylglycerol-phosphate through a phosphatidylserine synthase or a phosphatidylglycerophosphate synthase, respectively. The L-1-phosphatidylserine transforms into L-1-phosphatidylethanolamine through a phosphatidylserine decarboxylase. On the other hand, L-1-phosphatidylglycerol-phosphate gets transformed into an L-1-phosphatidyl-glycerol through a phosphatidylglycerophosphatase. These 2 products combine to produce a cardiolipin and an ethanolamine. The L-1 phosphatidyl-glycerol can also interact with cardiolipin synthase resulting in a glycerol and a cardiolipin.

Pathway: Cardiolipin Biosynthesis CL(10:0(3-OH)/15:0/10:0(3-OH)/15:0) (SMP0673042)